One subsystem of blankName (QuantitativeBiology/ai-hackathon-humangem), a genome-scale metabolic model of Homo sapiens: 1658 reactions (part 1 of 2).

Boundary reactions, extracellular, leaves the system: (3S)-phytanic acid; benzo[a]pyrene; naphthalene; aflatoxin B1; trichloroethene; bromobenzene; 7,12-dimethylbenz[a]anthracene; 4-(n-nitrosomethylamino)-1-(3-pyridyl)-1-butanone; 1-nitronaphthalene; 1,1-dichloroethylene; 1,2-dibromoethane; TAG-extraction; chylomicron; SMCFA-blood-pool; propanoate; butyrate; valeric acid; hexanoic acid; heptylic acid; octanoic acid; nonanoic acid; decanoic acid; undecylic acid; NEFA blood pool in; (3R)-phytanic acid; VLDL; HDL; LDL; chylomicron remnant; VLDL remnant; HDL remnant; LDL remnant; NEFA blood pool out; CO2; cysteine; NH3; urate; H+; glycerol; acetate; ornithine; sulfite; phospholipids extracellular pool; methylimidazoleacetic acid; 4-aminobutyrate; dopamine; noradrenaline; 5-hydroxy-L-tryptophan; adrenaline; D-aspartate; D-alanine; ethanol; 5-formyl-THF; PNP; lactose; H2S; 1-methylnicotinamide; thiamin-P; thiamin-PPP; heme; dihydroneopterin; biocytin; heparan sulfate proteoglycan; keratan sulfate I; keratan sulfate I, degradation product 1; keratan sulfate II (core 2-linked); keratan sulfate II (core 4-linked); chondroitin sulfate A (GalNAc4S-GlcA) proteoglycan; chondroitin sulfate B - dermatan sulfate (IdoA2S-GalNAc4S) proteoglycan; chondroitin sulfate C (GalNAc6S-GlcA) proteoglycan; chondroitin sulfate D (GlcNAc6S-GlcA2S) proteoglycan; chondroitin sulfate E (GalNAc4,6diS-GlcA) proteoglycan; hyaluronate; hyaluronan biosynthesis, precursor 1; de-Fuc form of PA6; PA6; n2m2nmasn; sialyl-Tn antigen; disialyl-T antigen; estradiol-17beta 3-glucuronide; LPL; sarcosine; acetoacetate; (R)-3-hydroxybutanoate; L-lactate; D-lactate; mannose; xylitol; fructose; galactose; ADP-ribose; nicotinate; retinol; iodide; nitrite; alpha-tocotrienol; gamma-tocotrienol; ITP; dITP; hemoglobin; ascorbate; hydrogen-cyanide; homoserine; lepidimoide; leukotriene F4; malonate; oxalate; chitin-component; glucosamine; selenate; 2-acetyl-1-alkyl-sn-glycero-3-phosphocholine; 1-organyl-2-lyso-sn-glycero-3-phosphocholine; citrulline; apoC-lys; D-xylose; glycophosphatidylinositol-(GPI)-anchored-protein-precursor; 10-formyl-THF; 10-formyl-THF-glu(5); 10-formyl-THF-glu(6); 10-formyl-THF-glu(7); fatty acid pool; 13-cis-retinoyl-glucuronide; 24R,25-dihyoxyvitamin D2; (24R)-24,25-dihydroxycalciol; 4-nitrocatechol; 25-hydroxyvitamin D2; calcidiol; 2-hydroxybutyrate; 2-methylcitrate; 3,4-dihydroxyphenylethyleneglycol; L-dopa; cGMP; L-3-amino-isobutanoate; D-3-amino-isobutanoate; 4-hydroxy-debrisoquine; 4-hydroxyphenylacetate; isocaproic-aldehyde; 4-hydroxy-tolbutamide; 4-nitrophenyl-sulfate; 4-pyridoxate; 5-alpha-dihydrotestosterone; 5alpha-dihydrotestosterone-glucuronide; 5alpha-dihydrotestosterone-sulfate; pentaglutamyl-folate(DHF); 5-hydroxy-omeprazole; 5-methyl-THF; pentaglutamyl-folate(THF); hexaglutamyl-folate(DHF); 6beta-hydroxytestosterone; hexaglutamyl-folate(THF).
Boundary reactions, extracellular, leaves the system: heptaglutamyl-folate(DHF); heptaglutamyl-folate(THF); L-arabitol; acetaldehyde; acetone; type III A glycolipid; type IIIAb; N-acetylglucosamine; acetylcholine; sialyl(1,3)-sialyl(2,6)-galactosylgloboside; sialyl(2,3)-sialyl(2,6)-galactosylgloboside; 3,8-LD1; disialylgalactosylgloboside; VI3NeuAc-nLc6Cer; adenine; adenosine; ADP; ADP-ribose-2-phosphate; etiocholan-3alpha-ol-17-one 3-glucuronide; 1-alkyl-2-lysoglycerol-3-phosphocholine; AKG; beta-alanine; aldosterone; AMP; androsterone; androsterone-glucuronide; antipyrine; alpha-pinene-oxide; (+)-alpha-pinene; 20alpha-hydroxy-4-pregnen-3-one; L-arabinose; bilirubin-bisglucuronoside; bilirubin-monoglucuronoside; bilirubin; cAMP; beta-carotene; (-)-trans-carveol; calcitroic acid; cys-gly; cholate; glycocholate; taurocholate; glycochenodeoxycholate; taurochenodeoxycholate; cholesterol; citrate; CMP; CO; coumarin; creatine; cytosine; L-carnitine; corticosterone; cytidine; deoxycytidine; deoxyadenosine; 5-deoxyadenosine; debrisoquin; deoxyguanosine; dehydroascorbic acid; dehydroepiandrosterone sulfate; dihydrofolate; digalactosylceramidesulfate; deoxyinosine; edaravone; 2,6-dimethylheptanoyl-carnitine; dopamine-3-O-sulfate; deoxyribose; deoxyuridine; aflatoxin B1-exo-8,9-epoxide; ebastine; hydroxylated-ebastine; estradiol-17beta; 16-glucuronide-estriol; estrone-glucuronide; estrone 3-sulfate; formate; III3Fuc-nLc6Cer; glycolipid; fucacgalfucgalacglcgalgluside heparan sulfate; IV3NeuAc,III3Fuc-nLc4Cer; IV3Neu5Ac,III4Fuc-Lc4Cer; fucfuc132galacglcgal14acglcgalgluside heparan sulfate; fucfucfucgalacglc13galacglcgal14acglcgalgluside heparan sulfate; fucfucfucgalacglcgal14acglcgalgluside heparan sulfate; lacto-N-fucopentaosyl-III-ceramide; fucgalfucgalacglcgalgluside heparan sulfate; fucosyl-galactosylgloboside; 6-deoxy-L-galactose; gal-glcnac-gal-globoside; galfuc12gal14acglcgalgluside heparan sulfate; galfucgalacglcgal14acglcgalgluside heparan sulfate; galgalfucfucgalacglcgalacglcgal14acglcgalgluside heparan sulfate; galgalgalthcrm heparan sulfate; globoside; GD1beta; (5-L-glutamyl)-L-amino acid; GD1c; GDP; betaine; glycerate; GMP; GP1c; GP1calpha; GQ1b; GQ1balpha; guanosine; GT1a; GSSG; GSH; GTP; guanine; H2O2; 4-hydroxy-17beta-estradiol; umbelliferone; 6-hydroxypaclitaxel; IDP; IMP; inosine; leukotriene A4; leukotriene B4; leukotriene C4; LTD4; leukotriene E4; limonene; maltose; maltotriose; methanol; L-metanephrine; 3-mercaptolactate-cysteine-disulfide; methylglyoxal; NAD+; NADP+; nifedipine; hydroxy-nifedipine; NO; norepinephrine sulfate; O2-; 9-O-acetylated-GD3; 9-O-acetylated-GT3; hydroxide; omeprazole; (1R,2S)-naphthalene 1,2-oxide; [protein]-L-lysine; perillyl alcohol; phenylacetylglutamine; phylloquinone; progesterone; D-proline; prostaglandin D2.
Boundary reactions, extracellular, leaves the system: prostaglandin E1; prostaglandin E2; prostaglandin F2alpha; pyridoxamine; pyridoxal; ribitol; retinoyl-glucuronide; ribose; D-serine; (S)-3-sulfolactate; sphingosylphosphorylcholine; sphinganine-1-phosphate; sphingosine-1-phosphate; serotonin; starch structure 1; starch structure 2; succinate; sucrose; D-tagatose; taurine; paclitaxel; thiocyanate; THF; thymine; thyroxine; tolbutamide; trehalose; 3,5,3-triiodothyronine-4-sulfate; testosterone; testosterone glucuronide; testosterone sulfate; thiosulfate; thromboxane A2; tyramine-O-sulfate; UDP; UMP; uracil; urea; uridine; UTP; vitamin D2; vitamin D3; 12-hydroxydodecanoic acid; 14-hydroxytetradecanoic acid; 16-hydroxyhexadecanoic acid; 19-hydroxytestosterone; galactosylglycerol; maltodecaose; phenylacetylglycine; XTP; itaconate; estriol; etiocholanolone; D-ornithine; D-arginine; ADP-glucose; ADP-mannose; D-ribulose; creatinine; glucose-1,6-bisphosphate; hyodeoxycholate; glycodeoxycholate; L-iduronic acid; 4-nitrophenyl-phosphate; 5-L-gamma-glutamyl; agmatine; D-glucitol; G00022; G00032; G00086; N-acetyl-D-mannosamine; orotate; pyridoxal-phosphate; spermine dialdehyde; xanthurenate; homovanillate; G00040; G00079; G00082; G00083; V3(NeuAc)2-Gb5Cer; n5m2masn; coproporphyrin I; coproporphyrin III; gpi_sig; dgpi_prot heparan sulfate; dem2emgacpail_prot heparan sulfate; glcnac-alpha-1,4-core 2; 3-deoxy-D-glycero-D-galacto-2-nonulosonic acid; eumelanin; core 5; core 7; core 8; mem2emgacpail_prot heparan sulfate; 4-hydroxyretinoic acid; m3gacpail_prot heparan sulfate; spermine; dolichol; glycogen; albumin; 1-Acyl Phosphoglycerol; Fatty Acid 9-Cis-Retinol; adrenic acid; eicosanoate; arachidonate; ATP; Beta-Tocopherol; DPA; ceramide-1P pool; DHA; 1,2-diacylglycerol-LD-TAG pool; (4Z,7Z,10Z,13Z,16Z)-DPA; dihomo-gamma-linolenate; omega-3-arachidonic acid; elaidate; Ley Glycolipid; Leb Glycolipid; (S)-Glycerate; glycogenin G4G7; Glycogen, Structure 4 (Glycogenin-1,6-{2[1,4-Glc], [1,4-Glc]}); Glycogen, Structure 5 (Glycogenin-2[1,4-Glc]); palmitate; palmitolate; cerotic acid; histamine; margaric acid; lignocerate; (6Z,9Z)-octadecadienoic acid; gamma-linolenate; 2-lysolecithin pool; 1-acylglycerol-3P pool; nervonic acid; stearate; oleate; PC-LD pool; PE-LD pool; PG-CL pool; PS-LD pool; pentadecylic acid; retinyl-ester; 9-cis-retinol; 11-cis-retinol; stearidonic acid; TAG-VLDL pool; (6Z,9Z,12Z,15Z,18Z,21Z)-THA; (9Z,12Z,15Z,18Z,21Z)-TPA; (6Z,9Z,12Z,15Z,18Z)-TPA; (9Z,12Z,15Z,18Z)-TTA; EPA; myristic acid.
Boundary reactions, extracellular, leaves the system: cis-vaccenic acid; Cholesterol Ester; cholesterol-ester pool; cholest-5-ene-3beta,7alpha,24(S)-triol; cholest-5-ene-3beta,7alpha,25-triol; cholest-5-ene-3beta,7alpha,27-triol; 4-aminobutanal; 6-[(1S,2R)-1,2-dihydroxy-3-triphosphooxypropyl]-7,8-dihydropterin; CTP; dGMP; dGTP; glycerone; DHAP; dTMP; dTTP; FAD; formaldehyde; glucose-1-phosphate; isomaltose; 3-keto-beta-D-galactose; lactose-6-phosphate; 3-ketolactose; gamma-glutamyl-beta-cyanoalanine; uroporphyrinogen I; coproporphyrinogen I; gamma-glutamyl-3-aminopropiononitrile; GM2; GM1; PRPP; UDP-glucose; prostaglandin H2; prostaglandin I2; CDP; dTDP; L-3-cyanoalanine; antichymotrypsin; antitrypsin; apoA1; fibrinogen; haptoglobin; plasminogen; prothrombin; MAM00186e; chitobiose; taurolithocholate; glycolithocholate; tauroursodeoxycholate; glycoursodeoxycholate; sulfochenodeoxycholate; Gm4-Pool; glutathionyl-leukotriene C4; S-glutathionyl-2-4-dinitrobenzene; S-glutathionyl-ethacrynic acid; lithocholate; ursodeoxycholate; sulfoglycolithocholate; sulfotaurolithocholate; reverse triiodthyronine; prostaglandin A1; prostaglandin A2; prostaglandin B1; prostaglandin B2; prostaglandin C1; prostaglandin C2; prostaglandin D1; prostaglandin D3; prostaglandin E3; prostaglandin F1alpha; prostaglandin F2beta; prostaglandin G2; malonyl-CoA; eicosanoyl-CoA; CoA; 3-oxodocosanoyl-CoA; spermine monoaldehyde; spermidine monoaldehyde 2; spermidine dialdehyde; hypothiocyanite; spermidine monoaldehyde 1; maltopentaose; beta-casomorphin; beta-casomorphin (1-6); neocasomorphin; neocasomorphin (1-5); apelin-13; apelin-(1-12); maltoheptaose; maltononaose; Cyanosulfurous Acid Anion; Cyanate; 2,3-cyclic-UMP; 3-UMP; kinetensin; kinetensin 1-7; kinetensin 1-8; neuromedin N; neuromedin N(1-4); kinetensin 1-3; kinetensin 4-8; N-acetyl-seryl-aspartyl-lysyl-proline; N-acetyl-seryl-aspartate; lysyl-proline; hypochlorite; nitryl-chloride; gamma-CEHC-glucuronide; gamma-carboxyethyl-hydroxychroman; UDP-galactose; ceramide pool; D-galactosyl-N-acylsphingosine; alloxan; CDP-ethanolamine; 1,2-Diacyl-Sn-Glycerol (Didodecanoyl, N-C12:0); alpha-CEHC-glucuronide; 3-carboxy-alpha-chromanol; hepoxilin A3; 3-Hydroxy Butyryl Carnitine; 3-Hydroxydodecanoylcarnitine; 3-Hydroxydecanoylcarnitine; 3-Hydroxyhexadecenoylcarnitine; 3-Hydroxyhexadecanoylcarnitine; 3-Hydroxy-Isovaleryl Carnitine; 3-Hydroxyoctadecadienoylcarnitine; 3-Hydroxyoctadecanoyl Carnitine; 3-Hydroxy-Octadecenoyl Carnitine; 3-Hydroxy-Tetradecanoyl Carnitine; 3-Hydroxy Tetradecenoyl-7-Carnitine; 3-Hydroxy Trans7,10-Hexadecadienoyl Carnitine; 3-Hydroxy Trans5,8Tetradecadienoyl Carnitine; Decenoyl Carnitine; Decanoyl Carnitine; Sebacoyl Carnitine; Dodecanedioyl Carnitine; Hexadecanedioic Acid Mono-L-Carnitine Ester; malonyl-carnitine; O-butanoylcarnitine; Succinyl Carnitine; Tiglyl Carnitine; Glutaryl Carnitine; Hexanoyl Carnitine; Adipoyl Carnitine; Octenoyl Carnitine; L-octanoylcarnitine; Suberyl Carnitine; Dodecenoyl Carnitine; dodecanoylcarnitine; Decadienoyl Carnitine; cis-erucic acid; behenic acid; Docosanedioicacid; Isovaleryl Carnitine.
Boundary reactions, extracellular, leaves the system: Tetradecadienoyl Carnitine; Tetradecenoyl Carnitine; trans-4-hydroxy-L-proline; cobamide-coenzyme; D-alanyl-D-alanine; Beta-Glucans; carnosine; 3alpha,12alpha-dihydroxy-5beta-cholanate; Beta Glucan-Glycocholate Complex; Beta Glucan-Taurocholic Acid Complex; Beta Glucan-Taurodeoxycholic Acid Complex; Glycyl-Glycine; Glycylsarcosine; Gums; Guar Gum-Deoxyxholic Acid Complex; Guar Gum-Glycocholate Complex; Guar Gum-Taurocholic Acid Complex; Leucyl-Glycine; Leucylleucine; Pectin; Pectin-Deoxycholic Acid Complex; Pectin-Glycocholate Complex; Pectin-Taurocholic Acid Complex; Psyllium; Psillium-Glycocholic Acid Complex; Psyllium-Taurocholic Acid Complex; Psyllium-Taurodeoxycholic Acid Complex; S-Sulfo-L-Cysteine; taurodeoxycholate; cysteamine; dephospho-CoA; FMN; hypotaurine; phosphopantetheine; pantetheine; ubiquinone; ubiquinol; 4-hydroxyphenylpyruvate; 3-methyl-2-oxobutyrate; 2-oxo-3-methylvalerate; 4-methyl-2-oxopentanoate; 5-methylthioadenosine; 5-oxoproline; SAH; AICAR; anthranilate; N-carbamoyl-L-aspartate; 2-phospho-D-glycerate; 5-hydroxyindoleacetate; 3-ureidopropionate; phosphocholine; L-cystathionine; dCMP; dimethylglycine; sn-glycerol-3-PC; glyceraldehyde; guanidinoacetate; homocysteine; isocitrate; 4-hydroxy-2-quinolinecarboxylic acid; L-2-aminoadipate; kynurenine; PEP; quinolinate; xanthosine-5-phosphate; xanthosine; 3-phospho-D-glycerate; 3-hydroxyanthranilate; UDP-glucuronate; 3-hydroxy-L-kynurenine; nicotinate ribonucleotide; orotidine-5-phosphate; sn-glycerol-3-phosphate; argininosuccinate; O-acetylcarnitine; O-propanoylcarnitine; (6Z,9Z)-octadecadienoylcarnitine; octadecenoylcarnitine(5); stearoylcarnitine; L-palmitoylcarnitine; palmitoleoyl-carnitine; 3-Methyl-Thio-Propionate; 8,9-EET; 12(S)-HPETE; 15(S)-HPETE; 15-Keto-Prostaglandin F2A; 21-hydroxypregnenolone; 2-oxoadipate; 4-hydroxyphenyllactate; 3-hydroxyisobutyrate; hydracrylate; 3-(3-Hydroxy-Phenyl)Propionate Hydroxy Derivative Glucuronide; 3-Methylhistidine; 3-ureidoisobutyrate; 4-acetamidobutanoate; gamma-butyrobetaine; dihydrothymine; 5,6-Dihydrouracil; 5(S)-HPETE; provitamin D3; Acetyl-Glycine; Acetyl-L-Lysine; N-acetylornithine; Acetyl-Threonine; Adipic Acid; 2-Hydroxyadipic Acid; SAM; 19-Hydroxyandrost-4-Ene-3,17-Dione; O-Arachidonoyl Ethanolamine; biliverdin; (S)-2-aminobutanoate; N-acetylmethionine; 13(S)-HPODE; 5(S)-HETE; prostaglandin J2; lipoxin A4; lipoxin B4; anandamide; 5,6-EET; 11,12-EET; 14,15-EET; 9(10)-EpOME; 12(13)-EpOME; 6-oxo-prostaglandin F1alpha; 5beta-cholestane-3alpha,7alpha,12alpha,24s,25-pentol; 8-Dehydrocholesterol; N-acetyl-L-alanine; N-acetyl-L-asparagine; beta-hydroxy-beta-methylbutyrate; 3-O-methyldopa; 6-trans-LTB4; 15(S)-HETrE; Cis,Cis-11,14-Eicosadienoic Acid; 15-deoxy-PGD2; androsterone sulfate; 5,12,20-TriHETE; 15(S)-HEPE; leukotriene B5; 14,15-DiHETE; cortisone; C12:0-Ethanolamide, Didecanoyl Ethanolamide; Dihomo-Gamma-Linolenoyl Ethanolamide; Docosahexaenoyl Ethanolamide; Docosatetraenoyl Ethanolamide (22:4, Delta 7, 10, 13, 16); Dodecanedioic Acid; (9E)-octadecenoylcarnitine; N-formimino-L-glutamate; methylmalonate; Heptadecanoyl Thanolamide (C17:0); Hexadecenoyl Ethanolamide, C16:1-Ethanolamide (Delta 9).
Boundary reactions, extracellular, leaves the system: Hexadecanediocacid; homogentisate; homocarnosine; Homocitrulline; hexanoyl-CoA; 20-COOH-LTB4; 20-OH-LTB4; Linoleoyl Ethanolamide; linoleic-carnitine; L-pipecolate; lathosterol; 1-Arachidonoyl Glycerol; 1-Linoleoylglycerol; 1-Oleoylglycerol; 1-Palmitoylglycerol; 1-Stearoylglycerol; (R)-mevalonate; inositol-1-phosphate; N-acetyl-L-aspartate; N-(omega)-hydroxyarginine; Oleoyl Ethanolamide; 1-Arachidonoylglycerophosphoinositol; 1-Palmitoylglycerophosphoinositol; 1-Stearoylglycerophosphoinositol; 2-Linoleoylglycerophosphocholine; 2-Oleoylglycerophosphocholine; 2-Palmitoylglycerophosphocholine; 2-Stearoylglycerophosphocholine; 1-Arachidonoyl-Glycero-3-Phosphocholine; 1-Docosahexaenoylglycerophosphocholine; 1-Eicosadienoylglycerophosphocholine (Delta 11,14); 1-Eicosatrienoylglycerophosphocholine (Delta 11, 14, 17); 1-Heptadecanoylglycerophosphocholine; 1-Linoleoylglycerophosphocholine (Delta 9,12); 1-Myristoylglycerophosphocholine; 1-Pentadecanoylglycerophosphocholine, Sn1-Lpc (15:0); 1-Octadeca-Trienoylglycerophosphocholine, Sn1-Lpc (18:3, Delta 9, 12, 15); 1-Octadeca-Trienoylglycerophosphocholine, Sn1-Lpc (18:3, Delta 6, 9, 12); 1-Nonadecanoylglycerophosphocholine, Sn1-Lpc (19:0); 1-Eicosenoylglycerophosphocholine (Delta 11) ,Sn1-Lpc (20:1); 1-Dihomo-Linolenoylglycerophosphocholine (20:3, Delta 8, 11, 14), Lysopc A C20:3; 1-Eicosatetraenoylglycerophosphocholine (Delta 8, 11, 14, 17), Sn1-Lpc (20:4); 1-Eicosapentenoylglycerophosphocholine (Delta 5, 8, 11, 14, 17), Sn1-Lpc (20:5); 1-Docosatetraenoylglycerophosphocholine (Delta 7, 10, 13, 16), Sn1-Lpc (22:4); 1-Docosapentenoylglycerophosphocholine (Delta 7, 10, 13, 16, 19), Sn1-Lpc (22:5)-W3; 1-Docosapentenoylglycerophosphocholine (Delta 4, 7, 10, 13, 16), Sn1-Lpc (22:5)-W6; 1-Docosahexenoylglycerophosphocholine (Delta 4, 7, 10, 13, 16, 19), Sn1-Lpc (22:6); 1-Lignocericylglycerophosphocholine (24:0), Lysopc A C24; Lysopc A C26:1 (Delta 5); Lysopc A C28:0; Lysopc A C28:1 (Delta 5); 1-Oleoylglycerophosphocholine (Delta 9); 1-Palmitoylglycerophosphocholine; 1-Palmitoleoylglycerophosphocholine (Delta 9); 1-Stearoylglycerophosphocholine; L-hydroxylysine; 1-Didecanoylglycerophosphoethanolamine (C12:0 Pe); 1-Tridecanoylglycerophosphoethanolamine (C13:0 Pe); 1-Myristoylglycerophosphoethanolamine (C14:0 Pe); 1-Pentadecanoylglycerophosphoethanolamine (C15:0 Pe); 1-Hexadecenoylglycerophosphoethanolamine (C16:1 Pe, Delta 9); 1-Heptadecanoylglycerophosphoethanolamine (C17:0 Pe); 1-Eicosatrienoylglycerophosphoethanolamine (Delta 11, 14, 17), Lpe (20:3); 1-Docosatetraenoyglycerophosphoethanolamine (22:4, Delta 7, 10, 13, 16); 1-Docosahexenoylglyceroethanolamine (Delta 4, 7, 10, 13, 16, 19), Lpe (22:6); 2-Linoleoylglycerophosphoethanolamine; 1-Arachidonoyl-Sn-Glycero-3-Phosphoethanolamine; 1-Dihomo-Linolenoylglycerophosphoethanolamine (20:3, Delta 8, 11, 14); 1-Linoleoylglycerophosphoethanolamine (Delta 9,12); Pentadecanoyl Thanolamide (C15:0); 1-Oleoylglycerophosphoethanolamine (Delta 9); 1-Palmitoylglycerophosphoethanolamine; 1-Stearoylglycerophosphoethanolamine; Palmitoylethanolamide; saccharopine; Sebacicacid; Sm (D18:0/24:1), Sphingomyelin; Sm (D18:1/14:0), Sphingomyelin; Sm (D18:1/15:0), Sphingomyelin; Sm (D18:1/16:0), Sphingomyelin; Sm (D18:1/16:1), Sphingomyelin; Sm (D18:1/17:0), Sphingomyelin; Sm (D18:1/18:0), Sphingomyelin; Sm (D18:1/18:1), Sphingomyelin; Sm (D18:1/20:0), Sphingomyelin; Sm (D18:1/20:1), Sphingomyelin; Sm (D18:1/21:0), Sphingomyelin; Sm (D18:1/22:0), Sphingomyelin; Sm (D18:1/22:1), Sphingomyelin; Sm (D18:1/23:0), Sphingomyelin; Sm (D18:0/24:0), Sphingomyelin; Sm (D18:0/25:0), Sphingomyelin; Stearoyl Ethanolamide; Suberic Acid; Cia-5,8, Tetradecadienoic Acid; C14:0-Ethanolamide, Tetradecanoyl Ethanolamide; threonate; N6,N6,N6-trimethyl-L-lysine; Tridecanoyl Thanolamide (C13:0); tetradecenoylcarnitine(5); thromboxane B2; urocanate; 10-HETE; 1-Vaccenoyl-Cholesterol, Cholesterol-Ester (18:1, Delta 11); 1-Linoleoyl-Cholesterol, Cholesterol-Ester (18:2, Delta 9, 12); 1-Gamma-Linolenoyl-Cholesterol, Cholesterol-Ester (18:3, Delta 6, 9, 12); Cholesteryl Arachidonate, Cholesterol-Ester (20:4, Delta 5,8,11,14); 1-Timnodnoyl-Cholesterol, Cholesterol-Ester (20:5, Delta 5,8,11,14,17); Cholesteryl Docosahexanoate, Cholesterol-Ester (22:6, Delta 4,7,10,13,16,19); Acetyl Isoleucine (Chemspider Id: 9964364); N-Acetylleucine; Acetylhomoserine; Phenylacetylglycine_phacgly; 3-(3-Hydroxy-Phenyl)Propionate; 3-methoxytyramine; 5-aminolevulinate; D-Arabitol; N-acetyl-L-glutamate; allantoin; cis-gondoic acid; lauric acid; Glycerol 2-Phosphate; glycolate; L-cysteate; OAA; phenylacetate; Phenyllactate; 3-phosphoserine; (9E)-tetradecenoic acid; 3-Hydroxycinnamic Acid; 3-Hydroxyphenylpropionic Acid (3-Hppa); hippurate; benzoate; P-Cresol; P-Cresol Sulfate; Indoxyl Sulfate; normetanephrine; 16alpha-hydroxyestrone; retinal; maltotetraose; L-Prolinylglycine; dihydrobiopterin; tetrahydrobiopterin; Alanyl-Arginyl-Cysteine; Alanyl-Arginyl-Glycine; Alanyl-Asparaginyl-Leucine; Alanyl-Glycyl-Lysine; Alanyl-Histidyl-Alanine; Alanyl-Lysine-Threonine; Arginyl-Alanyl-Alanine.

Subsystem: Exchange/demand reactions